Path2Models BMID000000140907: Taurine and hypotaurine metabolism
Organism: Pedobacter heparinus (strain ATCC 13125 / DSM 2366 / NCIB 9290)
5 reactions and 9 genes.
The model assigns no subsystems; reactions are grouped by the KEGG pathway of their KEGG reaction, so a group may be only a fragment of its pathway. Arrows are two-way because the pipeline did not curate directions.

reaction | equation | compartment | EC | gene rule | PMID
MNXR621_i: L-Alanine:NAD+ oxidoreductase (deaminating) | H2O + L-alanine zwitterion + NAD(+) ⇌ H(+) + NADH(2-) + NH4(+) + pyruvate | intracellular | 1.4.1.1 | Phep_4284 | -
MNXR32818_i: L-glutamate:NAD+ oxidoreductase (deaminating) | H2O + NAD(+) + L-glutamate ⇌ H(+) + NADH(2-) + NH4(+) + 2-oxoglutarate | intracellular | 1.4.1.2, 1.4.1.3, 1.4.1.4 | Phep_3219 or Phep_1212 or Phep_1507 or Phep_2131 or Phep_2132 or Phep_2569 | -
MNXR59275_i: (5-L-glutamyl)-peptide:taurine 5-glutamyltransferase | taurine + (5-L-Glutamyl)-peptide ⇌ a peptide + 5-Glutamyl-taurine | intracellular | 2.3.2.2 | Phep_3731 | -
MNXR390_i: ATP:acetate phosphotransferase | acetyl phosphate(2-) + ADP ⇌ acetate + ATP | intracellular | 2.7.2.1, 2.7.2.15 | - | -
MNXR4502_i: acetyl-CoA:phosphate acetyltransferase | CoA + acetyl phosphate(2-) ⇌ acetyl-CoA(4-) + phosphate | intracellular | 2.3.1.8 | MetaCyc_GHL9_3884_MONOMER | -